ROS detoxification in Enterococcus faecalis Ned10
Subsystem of AGORA2 Enterococcus faecalis Ned10, a genome-scale metabolic model of Enterococcus faecalis Ned10, version 2.01. It holds 3 reactions and 3 genes.

1. Superoxide Dismutase, EC 1.15.1.1
   2 H+ + 2 superoxide → Hydrogen peroxide + O2  (cytosol)
   Genes: UM7_RS06460
   KEGG R00275; MetaNetX MNXR104498

2. hydrogen peroxide reductase (thioredoxin), EC 1.11.1.7
   Hydrogen peroxide + Reduced thioredoxin → 2 H2O + Oxidized thioredoxin  (cytosol)
   Genes: UM7_RS10980
   MetaNetX MNXR84323

3. Hydrogen-Peroxide:Hydrogen-Peroxide Oxidoreductase Ec:1.11.1.6
   2 Hydrogen peroxide → 2 H2O + O2  (cytosol)
   Genes: UM7_RS11580
   MetaNetX MNXR1045

Genes: UM7_RS06460, UM7_RS10980, UM7_RS11580